AGORA 1.03 Pseudomonas monteilii NBRC 103158 = DSM 14164: Vitamin B6 metabolism
Organism: Pseudomonas monteilii NBRC 103158 = DSM 14164
12 reactions and 13 genes.

1. Erythrose 4-phosphate dehydrogenase (E4PD), EC 1.2.1.72
   D-Erythrose 4-phosphate + H2O + NAD+ ⇌ 4-Phospho-D-erythronate + 2 H+ + NADH  (cytosol)
   Genes: (g.242449.CDS.2686 or g.242449.CDS.4989 or g.242449.CDS.5492) or g.242449.CDS.721

2. Erythronate 4-phosphate (4per) dehydrogenase (PERD), EC 1.1.1.290
   4-Phospho-D-erythronate + NAD+ ⇌ H+ + NADH + 2-Oxo-3-hydroxy-4-phosphobutanoate  (cytosol)
   Genes: g.242449.CDS.4896

3. O-Phospho-4-hydroxy-L-threonine:2-oxoglutarate aminotransferase (OHPBAT), EC 2.6.1.52
   L-glutamate(1-) + 2-Oxo-3-hydroxy-4-phosphobutanoate ⇌ 2-Oxoglutarate + O-Phospho-4-hydroxy-L-threonine  (cytosol)
   Genes: g.242449.CDS.1552

4. 4-Hydroxy-L-threonine synthase (4HTHRS), EC 4.2.3, 4.2.3.1
   H2O + O-Phospho-4-hydroxy-L-threonine → 4-Hydroxy-L-threonine + phosphate  (cytosol)
   Genes: g.242449.CDS.5374 or g.242449.CDS.2218

5. NAD-dependent threonine 4-phosphate dehydrogenase (PHTHRDH)
   NAD+ + O-Phospho-4-hydroxy-L-threonine ⇌ 2-Amino-3-oxo-4-phosphonooxybutyrate + H+ + NADH  (cytosol)
   Genes: g.242449.CDS.2423 or g.242449.CDS.2423

6. 4-hydroxythreonine-4-phosphate dehydrogenase (AMOPBHL)
   2-Amino-3-oxo-4-phosphonooxybutyrate + H+ → 3-Amino-2-oxopropyl phosphate + CO2  (cytosol)
   Genes: g.242449.CDS.2423

7. pyridoxine 5-phosphate synthase (PDX5PSYN)
   3-Amino-2-oxopropyl phosphate + 1-deoxy-D-xylulose 5-phosphate → 2 H2O + H+ + Pyridoxine 5-phosphate + phosphate  (cytosol)
   Genes: g.242449.CDS.581

8. Pyridoxine 5-Phosphate Oxidase (PDX5PO)
   O2 + Pyridoxine 5-phosphate → Hydrogen peroxide + Pyridoxal 5-phosphate  (cytosol)
   Genes: g.242449.CDS.312

9. Pyridoxamine Kinase (PYDAMK), EC 2.7.1.35
   ATP + Pyridoxamine → ADP + H+ + Pyridoxamine 5-phosphate  (cytosol)
   Genes: g.242449.CDS.2984 or g.242449.CDS.4266

10. Pyridoxamine 5-Phosphate Oxidase (PYAM5POr)
   H2O + O2 + Pyridoxamine 5-phosphate → Hydrogen peroxide + Ammonium + Pyridoxal 5-phosphate  (cytosol)
   Genes: g.242449.CDS.312

11. Pyridoxal Kinase (PYDXK), EC 2.7.1.35
   ATP + Pyridoxal → ADP + H+ + Pyridoxal 5-phosphate  (cytosol)
   Genes: g.242449.CDS.2984 or g.242449.CDS.4266

12. Pyridoxine Kinase (PYDXNK), EC 2.7.1.35
   ATP + Pyridoxine → ADP + H+ + Pyridoxine 5-phosphate  (cytosol)
   Genes: g.242449.CDS.2984 or g.242449.CDS.4266